Cardiolipin Biosynthesis CL(12:0/15:1(11Z)/15:1(11Z)/30:0) (SMP0006152, PW006950)

Organism: Saccharomyces cerevisiae
Category: Metabolite Pathway / Metabolic

Steps:
1. Hydrogen Ion + Glycerone phosphate + NADPH => NADP + Glycerol 3-phosphate
2. (2E)-Hexadecenoyl-CoA + Glycerol 3-phosphate => Coenzyme A + 1-palmitoylglycerol 3-phosphate; enzyme: Glycerol-3-phosphate O-acyltransferase (GPT2, SCT1)
3. Palmityl-CoA + 1-palmitoylglycerol 3-phosphate => Coenzyme A + PA(12:0/15:1(11Z)); enzyme: oleoyl-CoA: lysophosphatidate acyltransferase (LOA1, ALE1, TGL4, SLC1, TGL5)
4. Transport: PA(12:0/15:1(11Z)) [Mitochondrial Outer Membrane] => PA(12:0/15:1(11Z)) [Inner Membrane]; transporter: Ups1/Mdm35p heterodimer (UPS1, MDM35)
5. Transport: PA(12:0/15:1(11Z)) [Endoplasmic Reticulum] => PA(12:0/15:1(11Z)) [Mitochondrial Outer Membrane]; transporter: ERMES COMPLEX (MMM1, MDM12, MDM10, MDM34)
6. Cytidine triphosphate + Hydrogen Ion + PA(12:0/15:1(11Z)) => CDP-DG(12:0/15:1(11Z)) + Pyrophosphate; enzyme: Phosphatidate cytidylyltransferase (CDS1, TAM41); EC 2.7.7.41
7. CDP-DG(12:0/15:1(11Z)) + Glycerol 3-phosphate => Cytidine monophosphate + PGP(16:0/16:0) + Hydrogen Ion; enzyme: CDP-diacylglycerol--glycerol-3-phosphate 3-phosphatidyltransferase (PGS1); EC 2.7.8.5
8. Water + PGP(16:0/16:0) => PG(16:0/16:0) + Phosphate; enzyme: Phosphatidylglycerophosphatase GEP4, mitochondrial (GEP4); EC 3.1.3.27
9. PG(16:0/16:0) + CDP-DG(15:1(11Z)/30:0) => Cytidine monophosphate + CL(12:0/15:1(11Z)/15:1(11Z)/30:0) + Hydrogen Ion; enzyme: Cardiolipin synthase (CMP-forming) (CRD1); EC 2.7.8.41
10. CL(12:0/15:1(11Z)/15:1(11Z)/30:0) => CL(12:0/15:1(11Z)/15:1(11Z)/30:0) (the change is not specified)
11. CL(12:0/15:1(11Z)/15:1(11Z)/30:0) => 1-MLCL(0:0/16:0/16:0/16:0); enzyme: lipase Cldp1 (CENPK1137D_3078)
12. 1-MLCL(0:0/16:0/16:0/16:0) => 2-MLCL(16:0/16:0/16:0/0:0)
13. 2-MLCL(16:0/16:0/16:0/0:0) => 2-MLCL(16:0/16:0/16:0/0:0) (the change is not specified)
14. 2-MLCL(16:0/16:0/16:0/0:0) => CL(12:0/15:1(11Z)/15:1(11Z)/30:0); enzyme: transacylase Taz1p (CENPK1137D_1833)

Proteins:
Glycerol-3-phosphate O-acyltransferase 2 (GPT2, P36148); Glycerol-3-phosphate O-acyltransferase 1 (SCT1, P32784); acyl-CoA:lyso-phospholipid acyltransferase (ALE1, Q08548); Probable 1-acyl-sn-glycerol-3-phosphate acyltransferase (SLC1, P33333); Lipase 4 (TGL4, P36165); Lysophosphatidic acid:oleoyl-CoA acyltransferase 1 (LOA1, Q06508); Lipase 5 (TGL5, Q12043); CDP-diacylglycerol--glycerol-3-phosphate 3-phosphatidyltransferase (PGS1, P25578); Phosphatidate cytidylyltransferase, mitochondrial (TAM41, P53230); Phosphatidylglycerophosphatase GEP4, mitochondrial (GEP4, P38812); Protein UPS1, mitochondrial (UPS1, Q05776); Mitochondrial distribution and morphology protein 34 (MDM34, P53083); Phosphatidate cytidylyltransferase (CDS1, P38221); Mitochondrial distribution and morphology protein 35 (MDM35, O60200); Maintenance of mitochondrial morphology protein 1 (MMM1, P41800); Mitochondrial distribution and morphology protein 10 (MDM10, P18409); Mitochondrial distribution and morphology protein 12 (MDM12, Q92328); Cardiolipin synthase (CMP-forming) (CRD1, Q07560); lipase Cldp1 (CENPK1137D_3078, N1P9W4); transacylase Taz1p (CENPK1137D_1833, N1NWI7)

Metabolites:
(2E)-Hexadecenoyl-CoA; 1-MLCL(0:0/16:0/16:0/16:0); 1-palmitoylglycerol 3-phosphate; 2-MLCL(16:0/16:0/16:0/0:0); CDP-DG(12:0/15:1(11Z)); CDP-DG(15:1(11Z)/30:0); CL(12:0/15:1(11Z)/15:1(11Z)/30:0); Coenzyme A; Cytidine monophosphate; Cytidine triphosphate; Glycerol 3-phosphate; Glycerone phosphate; Hydrogen Ion; NADP; NADPH; PA(12:0/15:1(11Z)); PG(16:0/16:0); PGP(16:0/16:0); Palmityl-CoA; Phosphate; Pyrophosphate; Water

Description:
The biosynthesis of cardiolipin (CL) begins in the endoplasmic reticulum. Glycerone phosphate interacts with an NADPH resulting in the release of NADP and glycerol 3-phosphate. Glycerol 3-phosphate reacts with glycerol-3-phosphate O-acyltransferase resulting in the release of 1-acyl-sn-glycerol 3-phosphate (lysophosphatidic acid or LysoPA). The resulting compound reacts with an acyl-CoA via lysophosphatidate acyltransferase, resulting in the release of a phosphatidic acid (PA or 1,2-diacyl-sn-glycerol 3-phosphate). Phosphatidic acid is transported to the mitochondrial outer membrane. Once in, it gets transported into the mitochondrial inner membrane. The phosphatidic acid reacts with cytidine triphosphate through a phosphatidate cytidyltransferase resulting in the release of a CDP-diacylglycerol (CDP-DG). The resulting compound reacts with a glycerol 3-phosphate through a CDP-diacylglycerol-glycerol-3-phosphate 3-phosphatidyltransferase resulting in the release of cytidine monophosphate and phosphatidylglycerophosphate (PGP). PGP reacts with phosphatidylglycerophosphatase GEP4 resulting in the release of phosphatidylglycerol (PG). PG reacts with a CDP-DG through a cardiolipin synthase resulting in the release of CL and cytidine monophosphate. Cardiolipin remodelling begins with the removal of an acyl chain to form 1-monolysocardiolipin (1-MLCL) via the lipase Cld1p. This is followed by the enzyme Taz1p transferring an acyl chain from a phospholipid (e.g. phosphatidylcholine) to reform cardiolipin.

References:
PMID 8196651, PMID 7961476, PMID 15210723, PMID 7476212, PMID 8789261, PMID 9169874, PMID 11544256, PMID 8196765, PMID 24374639, PMID 7608137, PMID 1332308, PMID 8972579, PMID 8203164